AGORA2 Enterococcus faecalis OG1X: Purine catabolism
Organism: Enterococcus faecalis OG1X
23 reactions and 31 genes.

reaction | equation | compartment | EC | gene rule | PMID
5aizc decarboxylase | 5-amino-1-(5-phospho-D-ribosyl)imidazole-4-carboxylate + H+ → 5-amino-1-(5-phospho-D-ribosyl)imidazole + CO2 | cytosol | 4.1.1.21 | (OG1X_RS14450 and (OG1X_RS09125 or OG1X_RS14455)) or (OG1X_RS09125 or OG1X_RS14455) or OG1X_RS14450 or WP_002355450.1 | -
5-Hydroxyisourate amidohydrolase | 5-Hydroxyisourate + H2O ⇌ 5-Hydroxy-2-oxo-4-ureido-2,5-dihydro-1H-imidazole-5-carboxylate + H+ | cytosol | - | OG1X_RS14790 or WP_002357412.1 | -
2-oxo-4-hydroxy-4-carboxy-5-ureidoimidazoline decarboxylase | 5-Hydroxy-2-oxo-4-ureido-2,5-dihydro-1H-imidazole-5-carboxylate + H+ → Allantoin + CO2 | cytosol | 4.1.1.97 | WP_002413445.1 | -
allantoinase | Allantoin + H2O → allantoate + H+ | cytosol | 3.5.2.5 | OG1X_RS12810 | -
Adenosine Deaminase | Adenosine + H2O + H+ → Inosine + Ammonium | cytosol | 3.5.4.4 | WP_014524934.1 or OG1X_RS15450 | -
Purine-Nucleoside Phosphorylase (Inosine) | Inosine + phosphate ⇌ Hypoxanthine + alpha-D-Ribose 1-phosphate | cytosol | 2.4.2.1, 2.4.2.15 | (OG1X_RS15525 or OG1X_RS15530) or (WP_002356181.1 or WP_002414101.1) | -
Purine-Nucleoside Phosphorylase (Deoxyinosine) | Deoxyinosine + phosphate ⇌ 2-Deoxy-D-ribose 1-phosphate + Hypoxanthine | cytosol | 2.4.2.1, 2.4.2.4 | (OG1X_RS15525 or OG1X_RS15530) or (WP_002414101.1 or WP_002356181.1) | -
Purine-Nucleoside Phosphorylase (Deoxyadenosine) | 2-deoxyadenosine + phosphate ⇌ 2-Deoxy-D-ribose 1-phosphate + Adenine | cytosol | 2.4.2.1 | (OG1X_RS15530 or OG1X_RS15525) or (WP_002414101.1 or WP_002356181.1) | -
Purine-Nucleoside Phosphorylase (Deoxyguanosine) | Deoxyguanosine + phosphate ⇌ 2-Deoxy-D-ribose 1-phosphate + Guanine | cytosol | 2.4.2.1, 2.4.2.4 | (OG1X_RS15530 or OG1X_RS15525) or (WP_002356181.1 or WP_002414101.1) | -
Guanine Deaminase | Guanine + H2O + H+ → Ammonium + Xanthine | cytosol | 3.5.4.3 | WP_002380594.1 or (OG1X_RS15450 or WP_014524934.1) | -
Xanthine hydrolysis | H2O + Xanthine ⇌ 5-Ureido-4-imidazole carboxylate + H+ | cytosol | - | OG1X_RS12880 or OG1X_RS06360 | -
5-Ureido-4-imidazole carboxylate hydrolase | 5-Ureido-4-imidazole carboxylate + H2O + 2 H+ ⇌ 4-Amino-5-imidazolecarboxylic acid + CO2 + Ammonium | cytosol | - | OG1X_RS11290 or WP_002364800.1 | -
xanthine phosphoribosyltransferase | 5-Phospho-alpha-D-ribose 1-diphosphate + Xanthine → Diphosphate + Xanthosine 5-phosphate | cytosol | 2.4.2.22, 2.4.2.8 | (OG1X_RS15885 or WP_002356260.1) or (OG1X_RS09110 or WP_002413625.1) | -
Xanthine:NAD+ Oxidoreductase | H2O + NAD+ + Xanthine → H+ + NADH + Urate | cytosol | 1.17.1.4 | OG1X_RS03870 and unknown gene and OG1X_RS03870 | -
Urate-3-ribonucleoside:orthophosphate D-ribosyltransferase | phosphate + Urate-3-ribonucleoside ⇌ alpha-D-Ribose 1-phosphate + Urate | cytosol | - | WP_002356165.1 or OG1X_RS15460 | -
Purine nucleoside:orthophosphate ribosyltransferase | Nebularine + phosphate ⇌ Purine + alpha-D-Ribose 1-phosphate | cytosol | - | WP_002356181.1 or WP_002414101.1 | -
Purine-Nucleoside Phosphorylase (Guanosine) | Guanosine + phosphate ⇌ Guanine + alpha-D-Ribose 1-phosphate | cytosol | 2.4.2.1, 2.4.2.15 | (OG1X_RS15525 or OG1X_RS15530) or (WP_002414101.1 or WP_002356181.1) | -
adenosine hydrolase | Adenosine + H2O → Adenine + D-ribose | cytosol | 3.2.2.8 | WP_002413276.1 or OG1X_RS14020 | -
N-Formiminoglycine hydroxylase | N-Formimidoylglycine ⇌ 4-Imidazolone + H2O + H+ | cytosol | - | OG1X_RS06360 or OG1X_RS12880 | -
5-Nucleotidase (IMP) | H2O + IMP → Inosine + phosphate | cytosol | 3.1.3.5, 3.1.3.99 | WP_002410075.1 or OG1X_RS13840 | -
Ureidoglycine aminohydrolase | H2O + Ureidoglycine ⇌ Ammonium + (-)-Ureidoglycolate | cytosol | 3.5.3.26 | WP_002364800.1 or OG1X_RS11290 | -
ureidoglycolate dehydrogenase | NAD+ + (-)-Ureidoglycolate → H+ + NADH + Oxalureate | cytosol | 1.1.1.154 | WP_002413499.1 or WP_002413499.1 | -
(S)-urdglyc[c]:nad[c]P+ oxidoreductase | NADP+ + (-)-Ureidoglycolate ⇌ H+ + NADPH + Oxalureate | cytosol | 1.1.1.154 | WP_002413499.1 or WP_002413499.1 | -

Genes: OG1X_RS14450, OG1X_RS09125, OG1X_RS14455, WP_002355450.1, OG1X_RS14790, WP_002357412.1, WP_014524934.1, OG1X_RS15450, WP_002413276.1, OG1X_RS14020, OG1X_RS12810, WP_002413445.1, OG1X_RS06360, OG1X_RS12880, WP_002380594.1, WP_002410075.1, OG1X_RS13840, WP_002356181.1, WP_002414101.1, OG1X_RS15530, OG1X_RS15525, OG1X_RS11290, WP_002364800.1, WP_002413499.1, WP_002356165.1, OG1X_RS15460, OG1X_RS15885, WP_002356260.1, OG1X_RS09110, WP_002413625.1, OG1X_RS03870